A KEGG organism pathway
Organism: Streptococcus suis S735 (serotype 2) (Prokaryotes > Bacteria > Bacilli > Streptococcus)
Derived from the reference map by orthology, which does not show that the pathway is active here.

Reactions
  L-Tyrosine <=> 3-(4-Hydroxyphenyl)pyruvate. L-Tyrosine + 2-Oxoglutarate <=> 3-(4-Hydroxyphenyl)pyruvate + L-Glutamate (R00734, EC 2.6.1.9). Catalysed by histidinol-phosphate aminotransferase: YYK_03660.
  Prephenate => 3-(4-Hydroxyphenyl)pyruvate. Prephenate + NAD+ <=> 3-(4-Hydroxyphenyl)pyruvate + CO2 + NADH + H+ (R01728, EC 1.3.1.12). Catalysed by prephenate dehydrogenase: YYK_05220.

This pathway is Novobiocin biosynthesis - Streptococcus suis S735 (serotype 2).
KEGG pathway sup00401
Class: Metabolism > Biosynthesis of other secondary metabolites
